Pathway: Degradation of aromatic compounds - Mixta intestinalis
KEGG pathway mint01220
Organism: Mixta intestinalis (Prokaryotes > Bacteria > Enterobacteria > Mixta)
The steps and any description are KEGG's general ones. This genome's genes are matched to them by orthology.
Class: Pathway map

[Reactions]
* Acetaldehyde => Acetyl-CoA. Acetaldehyde + CoA + NAD+ <=> Acetyl-CoA + NADH + H+ (R00228, EC 1.2.1.10). Catalysed by acetaldehyde dehydrogenase / alcohol dehydrogenase: adhE_3 (C7M51_01461).
* trans-Cinnamate => cis-3-(3-Carboxyethenyl)-3,5-cyclohexadiene-1,2-diol. trans-Cinnamate + Oxygen + NADH + H+ <=> cis-3-(3-Carboxyethenyl)-3,5-cyclohexadiene-1,2-diol + NAD+ (R06783, EC 1.14.12.19). Catalysed by 3-phenylpropionate/trans-cinnamate dioxygenase ferredoxin reductase component: andAa (C7M51_02647).
* 2-Carboxy-2,5-dihydro-5-oxofuran-2-acetate => 2-Oxo-2,3-dihydrofuran-5-acetate. 2-Carboxy-2,5-dihydro-5-oxofuran-2-acetate <=> 2-Oxo-2,3-dihydrofuran-5-acetate + CO2 (R03470, EC 4.1.1.44). Catalysed by 4-carboxymuconolactone decarboxylase: C7M51_00228.
* Phenol => 4-Hydroxybenzoate. 4-Hydroxybenzoate <=> Phenol + CO2 (R01238, EC 4.1.1.61). Catalysed by flavin prenyltransferase: ubiX (C7M51_02120).
* Phenylpropanoate => cis-3-(Carboxy-ethyl)-3,5-cyclo-hexadiene-1,2-diol. Phenylpropanoate + Oxygen + NADH + H+ <=> cis-3-(Carboxy-ethyl)-3,5-cyclo-hexadiene-1,2-diol + NAD+ (R06782, EC 1.14.12.19). Catalysed by 3-phenylpropionate/trans-cinnamate dioxygenase ferredoxin reductase component: andAa.
* 1-Hydroxymethylnaphthalene => 1-Naphthaldehyde. 1-Hydroxymethylnaphthalene + NAD+ <=> 1-Naphthaldehyde + NADH + H+ (R06917, EC 1.1.1.1). Catalysed by S-(hydroxymethyl)glutathione dehydrogenase / alcohol dehydrogenase: frmA (C7M51_01993); acetaldehyde dehydrogenase / alcohol dehydrogenase: adhE_3; alcohol dehydrogenase, propanol-preferring: adhP (C7M51_03721).
* (2-Naphthyl)methanol => 2-Naphthaldehyde. (2-Naphthyl)methanol + NAD+ <=> 2-Naphthaldehyde + NADH + H+ (R06927, EC 1.1.1.1). Catalysed by S-(hydroxymethyl)glutathione dehydrogenase / alcohol dehydrogenase: frmA; acetaldehyde dehydrogenase / alcohol dehydrogenase: adhE_3; alcohol dehydrogenase, propanol-preferring: adhP.
